Model Exported from COBRA Toolbox (hongzhonglu/yeast_GEM_multi_omics_analysis): Thiamine metabolism
Organism: Saccharomyces cerevisiae S288C
9 reactions and 6 genes.

- 5'-phosphoribosyl-5-aminoimidazole -> 4-amino-5-hydroxymethyl-2-methylpyrimidine + glycolaldehyde + H+ + phosphate in the cytoplasm. 4-amino-5-hydroxymethyl-2-methylpyrimidine synthetase, encoded by THI5 [YFL058W]. model.S(601,2491) curated (PR #222)
- 4-amino-5-hydroxymethyl-2-methylpyrimidine + ATP -> 4-amino-2-methyl-5-phosphomethylpyrimidine + ADP + H+ in the cytoplasm. hydroxymethylpyrimidine kinase (ATP), encoded by THI20 [YOL055C] or THI21 [YPL258C] or THI22 [YPR121W].
- 4-amino-2-methyl-5-phosphomethylpyrimidine + ATP -> 4-amino-2-methyl-5-diphosphomethylpyrimidine + ADP in the cytoplasm. phosphomethylpyrimidine kinase, encoded by THI20 [YOL055C] or THI21 [YPL258C] or THI22 [YPR121W].
- 4-amino-2-methyl-5-diphosphomethylpyrimidine + 4-methyl-5-(2-phosphonooxyethyl)thiazole + H+ -> diphosphate + TMP in the cytoplasm. thiamine-phosphate diphosphorylase, encoded by THI6 [YPL214C].
- ATP + TMP -> ADP + TDP in the cytoplasm. thiamine-phosphate kinase, no gene assigned.
- H2O + thiamine -> 4-amino-5-hydroxymethyl-2-methylpyrimidine + 5-(2-hydroxyethyl)-4-methylthiazole + H+ in the cytoplasm. thiaminase, no gene assigned.
- H+ + L-cysteine + L-glycine + O-acetyl-L-homoserine + ribose-5-phosphate -> 4-methyl-5-(2-phosphonooxyethyl)thiazole + acetate + ammonium + CO2 + gamma-aminobutyrate + 3 H2O + pyruvate in the cytoplasm. thiazole phosphate synthesis (ribose 5-phosphate), no gene assigned.
- D-xylulose 5-phosphate + H+ + L-cysteine + L-glycine + O-acetyl-L-homoserine -> 4-methyl-5-(2-phosphonooxyethyl)thiazole + acetate + ammonium + CO2 + gamma-aminobutyrate + 3 H2O + pyruvate in the cytoplasm. thiazole phosphate synthesis (xylulose 5-phosphate), no gene assigned.
- farnesyl diphosphate + H2O -> diphosphate + farnesol in the cytoplasm. farnesyl diphosphatase, encoded by PHO8 [YDR481C]. New rxns from databases curation (PR #304)

Genes: THI20, THI21, THI22, THI6, THI5, PHO8